C5-branched dibasic acid metabolism in Homo sapiens
Subsystem of Generic genome-scale metabolic model of Homo sapiens (QuantitativeBiology/ai-hackathon-humangem), a genome-scale metabolic model of Homo sapiens. It holds 9 reactions and 6 genes.

- cis-aconitate + H+ => CO2 + itaconate in the mitochondria. cis-aconitate carboxy-lyase (EC 4.1.1.6), encoded by ACOD1. PMID 23610393, 31548418. Rhea 15254, 15253; KEGG R02243; MetaNetX MNXR107402.
- CoA + GTP + itaconate <=> GDP + itaconyl-CoA + Pi in the mitochondria. Itaconate:CoA ligase (GDP-forming) (EC 6.2.1.5), encoded by (SUCLG1 and SUCLG2) or (SUCLA2 and SUCLG1). KEGG R02405; MetaNetX MNXR188279.
- ADP + itaconyl-CoA + Pi <=> ATP + CoA + itaconate in the mitochondria. Itaconate:CoA ligase (ADP-forming) (EC 6.2.1.5), encoded by (SUCLG1 and SUCLG2) or (SUCLA2 and SUCLG1). KEGG R02404; MetaNetX MNXR188281.
- H2O + itaconyl-CoA => (3S)-citramalyl-CoA in the mitochondria. (3S)-citramalyl-CoA hydro-lyase (itaconyl-CoA-forming) (EC 4.2.1.56), encoded by AUH. PMID 29056341. Rhea 13787, 13785; KEGG R02491; MetaNetX MNXR107541.
- (3S)-citramalyl-CoA <=> H2O + mesaconyl-CoA in the mitochondria. itaconyl-CoA hydratase ((3S)-citramalyl-CoA) (EC 4.2.1.56), no gene assigned. MetaNetX MNXR101512.
- ADP + mesaconyl-CoA + Pi <=> ATP + CoA + mesaconate in the mitochondria. succinate-CoA ligase (ADP-forming) (mesaconyl-CoA) (EC 6.2.1.5), encoded by (SUCLG1 and SUCLG2) or (SUCLA2 and SUCLG1). MetaNetX MNXR101452.
- CoA + GTP + mesaconate <=> GDP + mesaconyl-CoA + Pi in the mitochondria. succinate-CoA ligase (ADP-forming) (mesaconate) (EC 6.2.1.5), encoded by (SUCLG1 and SUCLG2) or (SUCLA2 and SUCLG1). MetaNetX MNXR101453.
- H2O + mesaconyl-CoA => acetyl-CoA + pyruvate in the mitochondria. mesaconyl-CoA hydrolysis, no gene assigned. MetaNetX MNXR101469.
- (3S)-citramalyl-CoA => acetyl-CoA + pyruvate in the mitochondria. (3S)-citramalyl-CoA pyruvate-lyase (acetyl-CoA-forming) (EC 4.1.3.25), encoded by CLYBL. PMID 24334609. Rhea 22613, 22612; KEGG R00237; MetaNetX MNXR106437.

Genes: SUCLG1, SUCLG2, SUCLA2, AUH, CLYBL, ACOD1